Model Exported from COBRA Toolbox (emilpaulitz/PCM): Diterpenoid biosynthesis
Organism: an organism or community that the file does not name
6 reactions and 2 genes.

- 3 H+, proton + Geranylgeranyl_diphosphate + 28.708 prot_Q38802 => ent-Copalyl diphosphate in the chloroplast. ent-copalyl-diphosphate lyase (EC 5.5.1.13), encoded by At4g02780. Imported from aragem model, gpr from Uniprot
- ent-Copalyl diphosphate + 1140.23 prot_Q9SAK2 => Diphosphate, Pyrophosphate + 3 H+, proton + ent-Kaurene in the chloroplast. ent-copalyl-diphosphate diphosphate-lyase (EC 4.2.3.19), encoded by At1g79460. Imported from aragem model, gpr from Uniprot
- 3 H+, proton + Geranylgeranyl_diphosphate + 0.44804 prot_standard => 9alpha-Copalyl diphosphate in the chloroplast. 9alpha-copalyl-diphosphate lyase (decyclizing) (EC 5.5.1.14), no gene assigned. Imported from aragem model, gpr from Uniprot
- 9alpha-Copalyl diphosphate + 0.44804 prot_standard => Diphosphate, Pyrophosphate + 3 H+, proton + 9beta-Pimara-7,15-diene in the chloroplast. 9alpha-copalyl-diphosphate diphosphate-lyase (9beta-pimara-7,15-diene-forming) (EC 4.2.3.35), no gene assigned. Imported from aragem model, gpr from Uniprot
- ent-Copalyl diphosphate + 0.44804 prot_standard => Diphosphate, Pyrophosphate + 3 H+, proton + (+)-Sandaracopimaradiene in the chloroplast. ent-copalyl-diphosphate diphosphate-lyase [ent-sandaracopimara-8(14),15-diene-forming] (EC 4.2.3.29), no gene assigned. Imported from aragem model, gpr from Uniprot
- ent-Copalyl diphosphate + 0.44804 prot_standard => Diphosphate, Pyrophosphate + 3 H+, proton + ent-Isokaurene in the chloroplast. ent-copalyl-diphosphate diphosphate-lyase (cyclizing, ent-isokaurene-forming) (EC 4.2.3.103), no gene assigned. Imported from aragem model, gpr from Uniprot